One subsystem of BiGGr 562_28744, a genome-scale metabolic model of Escherichia coli (genome 562.28744): 9 reactions and 10 genes.
The model file names no subsystems; reactions are grouped by the subsystem or pathway that their identifiers have in BiGG, VMH, KEGG or MetaCyc, so a group may be only a fragment of its pathway.

1. methylglyoxal synthase, EC 4.2.3.3
   glycerone phosphate(2-) → methylglyoxal + hydrogenphosphate  (cytosol)
   Genes: BEBKPJDD_03318
   Rhea 17937

2. lactoylglutathione lyase, EC 4.4.1.5
   glutathionate(1-) + methylglyoxal → (R)-S-lactoylglutathionate(1-)  (cytosol)
   Genes: BEBKPJDD_02290
   Rhea 19069

3. hydroxyacylglutathione hydrolase, EC 3.1.2.6
   water + (R)-S-lactoylglutathionate(1-) → glutathionate(1-) + hydron + (R)-lactate  (cytosol)
   Genes: BEBKPJDD_04127
   Rhea 25245

4. aldose reductase (methylglyoxal), EC 1.1.1, 1.1.1.-
   hydron + methylglyoxal + NADPH(4-) → hydroxyacetone + NADP(3-)  (cytosol)
   Genes: BEBKPJDD_00443 or BEBKPJDD_04132 or BEBKPJDD_02127 or BEBKPJDD_00452
   Rhea 27986

5. L-Lactaldehyde:NADP+ 1-oxidoreductase, EC 1.1.1.283, 1.2.1.49
   hydron + methylglyoxal + NADPH(4-) → (S)-lactaldehyde + NADP(3-)  (cytosol)
   Rhea 21748

6. D-Lactaldehyde:NAD+ 1-oxidoreductase, EC 1.1.1.78, 1.1.1.79
   hydron + methylglyoxal + NADH(2-) → (R)-lactaldehyde + NAD(1-)  (cytosol)
   Genes: BEBKPJDD_04858
   Rhea 24528

7. aldose reductase (methylglyoxal) (nadh)
   hydron + methylglyoxal + NADH(2-) → hydroxyacetone + NAD(1-)  (cytosol)
   Genes: GAP
   Rhea 35615

8. glyoxalase III, EC 4.2.1.130
   water + methylglyoxal → hydron + (R)-lactate  (cytosol)
   Genes: BEBKPJDD_01929
   Rhea 27754

9. Aminoacetone:oxygen oxidoreductase(deaminating)(flavin-containing), EC 1.4.3.21, 1.4.3.4, 1.4.3.6
   ammonioacetone + water + dioxygen → hydrogen peroxide + methylglyoxal + ammonium  (cytosol)
   Rhea 28186

Subsystem: Methylglyoxal Metabolism